Organism: Escherichia coli K-12 MG1655
Source: ECMDB

Proteins
1-acyl-sn-glycerol-3-phosphate acyltransferase (plsC, b3018, P26647); Acyl carrier protein (acpP, b1094, P0A6A8); CDP-diacylglycerol--glycerol-3-phosphate 3-phosphatidyltransferase (pgsA, b1912, P0ABF8); CDP-diacylglycerol--serine O-phosphatidyltransferase (pssA, b2585, P23830); Cardiolipin synthase C (clsC, b1046, P75919); Glycerol-3-phosphate acyltransferase (plsB, b4041, P0A7A7); Glycerol-3-phosphate dehydrogenase [NAD(P)+] (gpsA, b3608, P0A6S7); Phosphatidate cytidylyltransferase (cdsA, b0175, P0ABG1); Phosphatidylglycerophosphatase A (pgpA, b0418, P18200); Phosphatidylglycerophosphatase B (pgpB, b1278, P0A924); Phosphatidylserine decarboxylase proenzyme (psd, b4160, P0A8K1)

Metabolites
CDP-DG(19:1(9Z)/18:1(9Z)); CL(14:0/15:0cyclo/14:0/17:0cycw7c); Carbon dioxide; Coenzyme A; Cytidine monophosphate; Cytidine triphosphate; DG(19:1(9Z)/18:1(9Z)/0:0); Dihydroxyacetone phosphate; Ethanolamine; Glycerol 3-phosphate; Hydrogen ion; L-Serine; LPA(18:1(9Z)/0:0); NADP; NADPH; Octadecenoyl-CoA (N-C18:1CoA); PE(14:0/17:0cycw7c); PG(14:0(3-OH)/15:0); PGP(14:0/14:0); PGP(18:1(9Z)/18:1(9Z)); PS(14:0/18:0); PS(19:iso/18:1(9Z)); Phosphate; Pyrophosphate; Stearoyl-CoA; Water

Reactions of these enzymes among the pathway's metabolites
1. Dihydroxyacetone phosphate + Hydrogen Ion + NADPH => NADP + Glycerol 3-phosphate; enzyme: Glycerol-3-phosphate dehydrogenase [NAD(P)+] (gpsA)
2. DG(19:1(9Z)/18:1(9Z)/0:0) + Hydrogen Ion + Cytidine triphosphate => Pyrophosphate + CDP-DG(19:1(9Z)/18:1(9Z)); enzyme: Phosphatidate cytidylyltransferase (cdsA)
3. CDP-DG(19:1(9Z)/18:1(9Z)) + Glycerol 3-phosphate => Hydrogen Ion + Cytidine monophosphate + PGP(18:1(9Z)/18:1(9Z)); enzyme: CDP-diacylglycerol--glycerol-3-phosphate 3-phosphatidyltransferase (pgsA)
4. CDP-DG(19:1(9Z)/18:1(9Z)) + Glycerol 3-phosphate => PGP(14:0/14:0) + Cytidine monophosphate + Hydrogen Ion; enzyme: CDP-diacylglycerol--glycerol-3-phosphate 3-phosphatidyltransferase (pgsA)
5. PGP(14:0/14:0) + Water => Phosphate + PG(14:0(3-OH)/15:0); enzyme: Phosphatidylglycerophosphatase A (pgpA), Phosphatidylglycerophosphatase B (pgpB)

Pathway: phospholipid biosynthesis CL(14:0/15:0cyclo/14:0/17:0cycw7c) (PW001029)